Cardiolipin Biosynthesis CL(i-16:0/a-17:0/18:0/i-19:0) (PW435998)

Organism: Mus musculus
Category: Metabolic
Propagated by homology from PW374976

Reactions among these elements:
1. Dihydroxyacetone phosphate + NADH => Glycerol 3-phosphate + NAD; enzyme: Glycerol-3-phosphate dehydrogenase [NAD(+)], cytoplasmic (Gpd1)

Proteins:
Glycerol-3-phosphate dehydrogenase [NAD(+)], cytoplasmic (Gpd1, P13707); Glycerol-3-phosphate dehydrogenase [NAD(+)], cytoplasmic (Gpd1, Q5DTS5); 1-Acyl-sn-glycerol-3-phosphate acyltransferase epsilon (Agpat5, Q9D1E8); 1-acyl-sn-glycerol-3-phosphate acyltransferase epsilon (Agpat5, Q8CGN6); Phosphatidate cytidylyltransferase 2 (Cds2, Q99L43); Phosphatidate cytidylyltransferase 2 (Cds2, Q6NSU1); CDP-diacylglycerol--glycerol-3-phosphate 3-phosphatidyltransferase, mitochondrial (Pgs1, Q8BHF7); CDP-diacylglycerol--glycerol-3-phosphate 3-phosphatidyltransferase, mitochondrial (Pgs1, Q8R4R7); Phosphatidylglycerophosphatase and protein-tyrosine phosphatase 1 (Ptpmt1, Q66GT5); Phosphatidylglycerophosphatase and protein-tyrosine phosphatase 1 (Ptpmt1, Q9D622); Glycerol-3-phosphate acyltransferase; Cardiolipin synthase

Genes in the diagram:
Gpam, Crls1

Metabolites:
Anteisoheptadecanoyl-CoA; CDP-DG(i-16:0/a-17:0); Coenzyme A; Cytidine monophosphate; Cytidine triphosphate; Dihydroxyacetone phosphate; Glycerol 3-phosphate; Hydrogen Ion; Isohexadecanoyl-CoA; NAD; NADH; PG(16:0/16:0); Phosphate; Pyrophosphate; Water

Summary:
Cardiolipin (CL) is an important component of the inner mitochondrial membrane where it constitutes about 20% of the total lipid composition. It is essential for the optimal function of numerous enzymes that are involved in mitochondrial energy metabolism (Wikipedia). Cardiolipin biosynthesis occurs mainly in the mitochondria, but there also exists an alternative synthesis route for CDP-diacylglycerol that takes place in the endoplasmic reticulum. This second route may supplement this pathway. All membrane-localized enzymes are coloured dark green in the image. First, dihydroxyacetone phosphate (or glycerone phosphate) from glycolysis is used by the cytosolic enzyme glycerol-3-phosphate dehydrogenase [NAD(+)] to synthesize sn-glycerol 3-phosphate. Second, the mitochondrial outer membrane enzyme glycerol-3-phosphate acyltransferase esterifies an acyl-group to the sn-1 position of sn-glycerol 3-phosphate to form 1-acyl-sn-glycerol 3-phosphate (lysophosphatidic acid or LPA). Third, the enzyme 1-acyl-sn-glycerol-3-phosphate acyltransferase converts LPA into phosphatidic acid (PA or 1,2-diacyl-sn-glycerol 3-phosphate) by esterifying an acyl-group to the sn-2 position of the glycerol backbone. PA is then transferred to the inner mitochondrial membrane to continue cardiolipin synthesis. Fourth, magnesium-dependent phosphatidate cytidylyltransferase catalyzes the conversion of PA into CDP-diacylglycerol. Fifth, CDP-diacylglycerol--glycerol-3-phosphate 3-phosphatidyltransferase synthesizes phosphatidylglycerophosphate (PGP). Sixth, phosphatidylglycerophosphatase and protein-tyrosine phosphatase dephosphorylates PGP to form phosphatidylglycerol (PG). Last, cardiolipin synthase catalyzes the synthesis of cardiolipin by transferring a phosphatidyl group from a second CDP-diacylglycerol to PG. It requires a divalent metal cation cofactor.